SRR9275512.asm1 (Gibbons-Lab/2021_microbiome_course_data): Fructose and mannose metabolism
Organism: an organism or community that the file does not name
5 reactions and 3 genes.
The model file names no subsystems; reactions are grouped by the subsystem or pathway that their identifiers have in BiGG, VMH, KEGG or MetaCyc, so a group may be only a fragment of its pathway.

reaction | equation | compartment | EC | gene rule | PMID
A6PAG2 | ATP + Beta D-Galactose -> ADP + D-Galactose 6-phosphate + H+ | cytosol | - | - | -
ABFPT2 | ATP + Beta-D-fructose -> ADP + D-Fructose 6-phosphate + H+ | cytosol | - | - | -
D Fructose 1 phosphate D glyceraldehyde 3 phosphate lyase | D-Fructose 1-phosphate <-> Dihydroxyacetone phosphate + D-Glyceraldehyde | cytosol | 4.1.2.13 | k141_0_73 | -
Mannose 1 phosphate guanylyltransferase | GTP + H+ + D-Mannose 1-phosphate -> GDP-D-mannose + Diphosphate | cytosol | 2.7.7.13 | k141_43_103 | -
D sorbitol dehydrogenase  D fructose producing | NAD+ + D-Sorbitol -> D-Fructose + H+ + NADH | cytosol | 1.1.1.14, 1.1.1.15 | k141_31_215 | -